Organism: Escherichia coli SE15
Category: Metabolite Pathway / Metabolic
Propagated by homology from SMP0002088

Summary:
Purine ribonucleoside degradation leads to the production of alpha-D-ribose-1-phosphate. Xanthosine is transported into the cytosol through a xapB. Once in the cytosol xanthosine interacts with phosphate through a xanthosine phosphorylase resulting in the release of a xanthine and a alpha-D-ribose-1-phosphate. Adenosine is transported through a nupC or a nupG transporter, once inside the cytosol it can either react with a phosphate through a adenosine phosphorylase resultin in the release of a adenine and an alpha-D-ribose-1-phosphate. Adenosine reacts with water and hydrogen ion through a adenosine deaminase resulting in the release of ammonium and inosine. Inosine reacts with phosphate through a inosine phosphorylase resulting in the release of a hypoxanthine and an alpha-D-ribose-1-phosphate. Guanosine reacts with a phosphate through a guanosine phosphorylase resulting in the release of a guanine and a alpha-D-ribose-1-phosphate.

References:
PMID 7610040, PMID 9278503, PMID 16738553

Pathway: Purine Ribonucleosides Degradation (SMP0484432)